beta-Alanine metabolism in an organism or community that the file does not name
Subsystem of comModel (ruirnunes/MicrobialCommunity), a genome-scale metabolic model of an organism or community that the file does not name. It holds 4 reactions and 3 genes.
The model file names no subsystems; reactions are grouped by the subsystem or pathway that their identifiers have in BiGG, VMH, KEGG or MetaCyc, so a group may be only a fragment of its pathway.

- C00049_L-Aspartate → C00099_beta-Alanine + C00011 in the cytoplasmic. L-Aspartate => beta-Alanine + CO2, no gene assigned.
- C00099_beta-Alanine + C00522_(R)-Pantoate + C00002_ATP → C00013_Diphosphate + C00864_Pantothenate + C00020_AMP in the cytoplasmic. ATP + (R)-Pantoate + beta-Alanine => AMP + Diphosphate + Pantothenate, encoded by Atc_1508_acaldus.
- C00049_L-Aspartate → C00099_beta-Alanine + C00011 in the cytoplasmic. L-Aspartate => beta-Alanine + CO2, encoded by Afer_1640_aferrooxidans.
- C00099_beta-Alanine + C00522_(R)-Pantoate + C00002_ATP → C00013_Diphosphate + C00864_Pantothenate + C00020_AMP in the cytoplasmic. ATP + (R)-Pantoate + beta-Alanine => AMP + Diphosphate + Pantothenate, encoded by Afer_1908_aferrooxidans.

Genes: Atc_1508_acaldus, Afer_1908_aferrooxidans, Afer_1640_aferrooxidans